Pyruvate metabolism in an organism or community that the file does not name
Subsystem of AA5 (Toepfer-Lab/C7-maize-syncom), a genome-scale metabolic model of an organism or community that the file does not name. It holds 11 reactions and 6 genes.
The model file names no subsystems; reactions are grouped by the subsystem or pathway that their identifiers have in BiGG, VMH, KEGG or MetaCyc, so a group may be only a fragment of its pathway.

1. AADb
   Acetate + ATP <-> Acetyl-adenylate + Diphosphate  (cytosol)
   Genes: WP_079241210.1

2. AADa
   Acetyl-adenylate + CoA <-> Acetyl-CoA + AMP  (cytosol)
   Genes: WP_079241210.1

3. 2-alpha-Hydroxyethylthiamine diphosphate lipoamide (ACLS_d)
   Hydroxy ethyl Thiamin diphosphate + Lipoamide <-> S-Acetyldihydrolipoamide + Thiamine diphosphate  (cytosol)
   Genes: WP_079242400.1

4. Acetyl-CoA synthetase (ACS), EC 6.2.1.1
   Acetate + ATP + CoA -> Acetyl-CoA + AMP + Diphosphate  (cytosol)
   Genes: WP_079241210.1

5. Aldose reductase (acetol) (ALR3)
   Acetol cytosol + H+ + NADPH -> (S)-Propane-1,2-diol + NADP+  (cytosol)

6. (S)-Malate:(acceptor) oxidoreductase (DMALRED), EC 1.1.5.4
   FAD + L-Malate -> FADH2 + Oxaloacetate  (cytosol)
   Genes: WP_079240529.1

7. Lactate racemase (LacR), EC 5.1.2.1
   L-Lactate <-> D-Lactate  (cytosol)

8. Sodium transport out via ABC system (NAabcO), EC 3.6.3.15, 3.6.3.7
   ATP [cytosol] + H2O [cytosol] + Sodium [cytosol] -> ADP [cytosol] + H+ [cytosol] + Sodium [extracellular space] + Phosphate [cytosol]
   Genes: WP_079241759.1

9. PANO
   H2O + Methylglyoxal + NAD+ -> 2 H+ + NADH + Pyruvate  (cytosol)
   Genes: WP_079241879.1

10. Alcohol dehydrogenase  reverse rxn  acetaldehyde   ethanol (ALCD2ir), EC 1.1.1.1, 1.1.1.71
   Acetaldehyde + H+ + NADH <-> Ethanol + NAD+  (cytosol)
   Genes: WP_079242774.1

11. Alcohol dehydrogenase (ethanol) (ALCD2x), EC 1.1.1.1, 1.1.1.71
   Ethanol + NAD+ <-> Acetaldehyde + H+ + NADH  (cytosol)
   Genes: WP_079242774.1